One subsystem of SRR9222178.asm1 (Gibbons-Lab/2021_microbiome_course_data), a genome-scale metabolic model of an organism or community that the file does not name: 4 reactions and 7 genes.
The model file names no subsystems; reactions are grouped by the subsystem or pathway that their identifiers have in BiGG, VMH, KEGG or MetaCyc, so a group may be only a fragment of its pathway.

- Dodecanoyl-ACP (n-C12:0ACP) + 2 H+ + Malonyl-[acyl-carrier protein] + NADPH => Acyl carrier protein + CO2 + H2O + NADP+ + Cis-tetradec-7-enoyl-[acyl-carrier protein] (n-C14:1) in the cytosol. Fatty acid biosynthesis (n-C14:1), encoded by (k141_135_86 and k141_182_129 and k141_182_132 and k141_216_15) or (k141_135_86 and k141_182_129 and k141_182_131 and k141_182_132 and k141_216_15).
- Acetyl-CoA + 23 H+ + 8 Malonyl CoA + 16 NADPH => 8 CO2 + 9 CoA + 7 H2O + 16 NADP+ + Octadecanoate (n-C18:0) in the cytosol. B-ketoacyl synthetase (octadecanoate) (EC 2.3.1.41), encoded by (k141_143_10 and k141_182_129 and k141_182_131 and k141_182_132 and k141_182_133) or (k141_182_129 and k141_182_131 and k141_182_132 and k141_182_133 and k141_216_15).
- Acetyl-CoA + 22 H+ + 8 Malonyl CoA + 15 NADPH => 8 CO2 + 9 CoA + 7 H2O + 15 NADP+ + Octadecenoate (n-C18:1) in the cytosol. B-ketoacyl synthetase (n-C18:1), encoded by (k141_143_10 and k141_182_129 and k141_182_131 and k141_182_132 and k141_182_133) or (k141_182_129 and k141_182_131 and k141_182_132 and k141_182_133 and k141_216_15).
- Acetyl-CoA + 19 H+ + 7 Malonyl CoA + 13 NADPH => 7 CO2 + 8 CoA + 6 H2O + Hexadecenoate (n-C16:1) + 13 NADP+ in the cytosol. B-ketoacyl synthetase (n-C16:1), encoded by (k141_143_10 and k141_182_129 and k141_182_131 and k141_182_132 and k141_182_133) or (k141_182_129 and k141_182_131 and k141_182_132 and k141_182_133 and k141_216_15).

Genes: k141_135_86, k141_182_129, k141_182_132, k141_216_15, k141_182_131, k141_143_10, k141_182_133

Subsystem: Fatty acid synthesis